One subsystem of LC (Chrats-Melkonian/mi_cheese), a genome-scale metabolic model of an organism or community that the file does not name: 12 reactions and 7 genes.
The model file names no subsystems; reactions are grouped by the subsystem or pathway that their identifiers have in BiGG, VMH, KEGG or MetaCyc, so a group may be only a fragment of its pathway.

reaction | equation | compartment | EC | gene rule | PMID
3  nucleotidase  3  AMP | H2O + 3'-AMP → Adenosine + Phosphate | cytosol | 3.1.3.6 | CHCC5614_ID_10_47 | -
3  nucleotidase  3  UMP | H2O + 3'-UMP → Phosphate + Uridine | cytosol | 3.1.3.6 | CHCC5614_ID_10_47 | -
3  nucleotidase  3  cMP | H2O + 3'-cmp → Cytidine + Phosphate | cytosol | 3.1.3.6 | CHCC5614_ID_10_47 | -
3  nucleotidase  guanosine 3  phosphate | H2O + 3'-GMP → Guanosine + Phosphate | cytosol | 3.1.3.6 | CHCC5614_ID_10_47 | -
Deoxycytidine kinase | ATP + Deoxycytidine → ADP + DCMP + H+ | cytosol | 2.7.1.145, 2.7.1.213, 2.7.1.74 | CHCC5614_ID_23_95 | -
NAD kinase  GTP | GTP + NAD+ → GDP + H+ + NADP+ | cytosol | 2.7.1.23 | CHCC5614_ID_13_114 | -
NAD kinase  dATP | DATP + NAD+ → DADP + H+ + NADP+ | cytosol | 2.7.1.23 | CHCC5614_ID_13_114 | -
NAD kinase  dGTP | DGTP + NAD+ → DGDP + H+ + NADP+ | cytosol | 2.7.1.23 | CHCC5614_ID_13_114 | -
NAD kinase  dCTP | DCTP + NAD+ → DCDP + H+ + NADP+ | cytosol | 2.7.1.23 | CHCC5614_ID_13_114 | -
NAD kinase  dTTP | DTTP + NAD+ → DTDP + H+ + NADP+ | cytosol | 2.7.1.23 | CHCC5614_ID_13_114 | -
Phosphoribosylformylglycinamidine synthase | ATP + N2-Formyl-N1-(5-phospho-D-ribosyl)glycinamide + L-Glutamine + H2O → ADP + 2-(Formamido)-N1-(5-phospho-D-ribosyl)acetamidine + L-Glutamate + 2 H+ + Phosphate | cytosol | 6.3.5.3 | CHCC5614_ID_41_77 and CHCC5614_ID_41_78 and CHCC5614_ID_41_79 | -
Phosphoribosylaminoimidazole synthetase | ATP + 2-(Formamido)-N1-(5-phospho-D-ribosyl)acetamidine → ADP + 5-amino-1-(5-phospho-D-ribosyl)imidazole + H+ + Phosphate | cytosol | 6.3.3.1 | CHCC5614_ID_61_23 | -

Genes: CHCC5614_ID_10_47, CHCC5614_ID_23_95, CHCC5614_ID_13_114, CHCC5614_ID_61_23, CHCC5614_ID_41_77, CHCC5614_ID_41_78, CHCC5614_ID_41_79

Subsystem: Nucleotides and nucleic acids